Oxidative phosphorylation - Chlamydia trachomatis L2b/8200/07
KEGG pathway ctlq00190
Organism: Chlamydia trachomatis L2b/8200/07 (Prokaryotes > Bacteria > Chlamydiota > Chlamydia)
Derived from the reference map by orthology, which does not show that the pathway is active here.
Class: Metabolism > Energy metabolism

[Reactions]
* Succinate + Quinone => Fumarate + Hydroquinone. Quinone + Succinate <=> Hydroquinone + Fumarate (R02164, EC 1.3.5.1). Catalysed by succinate dehydrogenase flavoprotein subunit: L2B8200_00619; succinate dehydrogenase iron-sulfur subunit: L2B8200_00618; succinate dehydrogenase cytochrome b subunit: L2B8200_00620.

[Other genes on the map]
* L2B8200_00014: cytochrome bd-II oxidase subunit 1 [K00425; EC 7.1.1.7]
* L2B8200_00015: cytochrome bd-II oxidase subunit 2 [K00426; EC 7.1.1.7]
* L2B8200_00313: V-type ATP synthase subunit A [K02117; EC 7.1.2.2, 7.2.2.1]
* L2B8200_00312: V-type ATP synthase subunit B [K02118]
* L2B8200_00311: V-type ATP synthase subunit D [K02120]
* L2B8200_00315: V-type ATP synthase subunit E [K02121]
* L2B8200_00310: V-type ATP synthase subunit I [K02123]
* L2B8200_00309: V-type ATP synthase subunit K [K02124]
* L2B8200_00820: inorganic pyrophosphatase [K01507; EC 3.6.1.1]
